# Cardiolipin Biosynthesis CL(18:1(11Z)/18:0/22:5(7Z,10Z,13Z,16Z,19Z)/18:1(11Z)) (SMP0078729, PW079745)

Organism: Bos taurus
Category: Metabolite Pathway / Metabolic
Propagated by homology from SMP0028531

## Steps
1. NADH + Dihydroxyacetone phosphate + Hydrogen Ion => NAD + Glycerol 3-phosphate; catalysed by Glycerol-3-phosphate dehydrogenase [NAD(+)], cytoplasmic (GPD1)
2. Glycerol 3-phosphate + cis-Vaccenoyl-CoA => Coenzyme A + LPA(18:1(11Z)/0:0); catalysed by Dihydroxyacetone phosphate acyltransferase (GNPAT)
3. Stearoyl-CoA + LPA(18:1(11Z)/0:0) => Coenzyme A + PA(18:1(11Z)/18:0); catalysed by 1-acyl-sn-glycerol-3-phosphate acyltransferase delta (AGPAT4)
4. Transport: PA(18:1(11Z)/18:0) [Mitochondrial Outer Membrane] => PA(18:1(11Z)/18:0) [Mitochondrial Inner Membrane]
5. Cytidine triphosphate + PA(18:1(11Z)/18:0) => CDP-DG(18:1(11Z)/18:0) + Pyrophosphate; catalysed by Phosphatidate cytidylyltransferase 2 (CDS2); EC 2.7.7.41
6. CDP-DG(18:1(11Z)/18:0) + Glycerol 3-phosphate => Cytidine monophosphate + PGP(18:1(11Z)/18:0); catalysed by CDP-diacylglycerol--glycerol-3-phosphate 3-phosphatidyltransferase, mitochondrial (PGS1); EC 2.7.8.5
7. Water + PGP(18:1(11Z)/18:0) => Phosphate + PG(18:1(11Z)/18:0); catalysed by Protein tyrosine phosphatase, mitochondrial 1 (PTPMT1)
8. CDP-DG(22:5(7Z,10Z,13Z,16Z,19Z)/18:1(11Z)) + PG(18:1(11Z)/18:0) => Cytidine monophosphate + CL(18:1(11Z)/18:0/22:5(7Z,10Z,13Z,16Z,19Z)/18:1(11Z)); catalysed by CRLS1 protein (CRLS1)

## Linked pathways
Glycolysis via Dihydroxyacetone phosphate

## Proteins
Glycerol-3-phosphate dehydrogenase [NAD(+)], cytoplasmic (GPD1, Q5EA88); Phosphatidate cytidylyltransferase 2 (CDS2, A0JNC1); Dihydroxyacetone phosphate acyltransferase (GNPAT, A4IF87); CDP-diacylglycerol--glycerol-3-phosphate 3-phosphatidyltransferase, mitochondrial (PGS1, Q2KJ28); CRLS1 protein (CRLS1, A5PJS7); Protein tyrosine phosphatase, mitochondrial 1 (PTPMT1, Q2NKZ7); 1-acyl-sn-glycerol-3-phosphate acyltransferase delta (AGPAT4, Q5E9R2)

## Metabolites
CDP-DG(18:1(11Z)/18:0); CDP-DG(22:5(7Z,10Z,13Z,16Z,19Z)/18:1(11Z)); CL(18:1(11Z)/18:0/22:5(7Z,10Z,13Z,16Z,19Z)/18:1(11Z)); Coenzyme A; Cytidine monophosphate; Cytidine triphosphate; Dihydroxyacetone phosphate; Glycerol 3-phosphate; Hydrogen Ion; LPA(18:1(11Z)/0:0); NAD; NADH; PA(18:1(11Z)/18:0); PG(18:1(11Z)/18:0); PGP(18:1(11Z)/18:0); Phosphate; Pyrophosphate; Stearoyl-CoA; Water; cis-Vaccenoyl-CoA

## Summary
Cardiolipin (CL) is an important component of the inner mitochondrial membrane where it constitutes about 20% of the total lipid composition. It is essential for the optimal function of numerous enzymes that are involved in mitochondrial energy metabolism. (Wikipedia) Cardiolipin biosynthesis occurs mainly in the mitochondria, but there also exists an alternative synthesis route for CDP-diacylglycerol that takes place in the endoplasmic reticulum. This second route may supplement this pathway. All membrane-localized enzymes are coloured dark green in the image. First, dihydroxyacetone phosphate (or glycerone phosphate) from glycolysis is used by the cytosolic enzyme glycerol-3-phosphate dehydrogenase [NAD(+)] to synthesize sn-glycerol 3-phosphate. Second, the mitochondrial outer membrane enzyme glycerol-3-phosphate acyltransferase esterifies an acyl-group to the sn-1 position of sn-glycerol 3-phosphate to form 1-acyl-sn-glycerol 3-phosphate (lysophosphatidic acid or LPA). Third, the enzyme 1-acyl-sn-glycerol-3-phosphate acyltransferase converts LPA into phosphatidic acid (PA or 1,2-diacyl-sn-glycerol 3-phosphate) by esterifying an acyl-group to the sn-2 position of the glycerol backbone. PA is then transferred to the inner mitochondrial membrane to continue cardiolipin synthesis. Fourth, magnesium-dependent phosphatidate cytidylyltransferase catalyzes the conversion of PA into CDP-diacylglycerol. Fifth, CDP-diacylglycerol--glycerol-3-phosphate 3-phosphatidyltransferase synthesizes phosphatidylglycerophosphate (PGP). Sixth, phosphatidylglycerophosphatase and protein-tyrosine phosphatase dephosphorylates PGP to form phosphatidylglycerol (PG). Last, cardiolipin synthase catalyzes the synthesis of cardiolipin by transferring a phosphatidyl group from a second CDP-diacylglycerol to PG. It requires a divalent metal cation cofactor.

## References
PMID 22409430, PMID 16305752, PMID 19393038